One subsystem of EMBL GEMs Leuconostoc carnosum JB16, a genome-scale metabolic model of Leuconostoc carnosum JB16: 3 reactions.
The model file names no subsystems; reactions are grouped by the subsystem or pathway that their identifiers have in BiGG, VMH, KEGG or MetaCyc, so a group may be only a fragment of its pathway.

reaction | equation | compartment | EC | gene rule | PMID
FAO10 | ATP + 9 Coenzyme A + 7 Flavin adenine dinucleotide oxidized + 8 H2O + 8 Nicotinamide adenine dinucleotide + Octadecenoate (n-C18:1) => 9 Acetyl-CoA + AMP + 7 Flavin adenine dinucleotide reduced + 8 H+ + 8 Nicotinamide adenine dinucleotide - reduced + Diphosphate | cytosol | - | - | -
Fatty acid oxidation (octadecanoate) | ATP + 9 Coenzyme A + 8 Flavin adenine dinucleotide oxidized + 8 H2O + 8 Nicotinamide adenine dinucleotide + Octadecanoate (n-C18:0) => 9 Acetyl-CoA + AMP + 8 Flavin adenine dinucleotide reduced + 8 H+ + 8 Nicotinamide adenine dinucleotide - reduced + Diphosphate | cytosol | - | - | -
PLCD | H2O + Phosphatidyl 1D myo inositol => 1,2-Diacyl-sn-glycerol (dihexadecanoyl, n-C16:0) + H+ + 1D-myo-Inositol 1-phosphate | cytosol | - | - | -

Subsystem: Fatty Acid Metabolism